Path2Models BMID000000142683: C5-Branched dibasic acid metabolism
Organism: Bifidobacterium asteroides (strain PRL2011)
5 reactions and 7 genes.
The model assigns no subsystems; reactions are grouped by the KEGG pathway of their KEGG reaction, so a group may be only a fragment of its pathway. Arrows are two-way because the pipeline did not curate directions.

reaction | equation | compartment | EC | gene rule | PMID
MNXR15483_i: R03898 | H2O + citraconate(2-) ⇌ D-erythro-3-methylmalate(2-) | intracellular | 4.2.1.35 | BAST_0297 or BAST_0298 | -
MNXR14719_i: (2R,3S)-3-methylmalate:NAD+ oxidoreductase | NADH(2-) + CO(2) + 2-oxobutanoate ⇌ D-erythro-3-methylmalate(2-) + NAD(+) | intracellular | 1.1.1.85, 1.1.1.n5 | BAST_0392 | -
MNXR7636_i: (R)-2-Methylmalate hydro-lyase | H2O + citraconate(2-) ⇌ D-citramalate(2-) | intracellular | 4.2.1.35 | BAST_0297 or BAST_0298 | -
MNXR392_i: pyruvate:pyruvate acetaldehydetransferase (decarboxylating) | H(+) + 2 pyruvate ⇌ CO(2) + 2-acetyllactate | intracellular | 2.2.1.6, 4.1.3.18 | BAST_0340 or BAST_0341 | -
MNXR3139_i: Itaconate:CoA ligase (ADP-forming) | CoA + itaconate(2-) + ATP ⇌ itaconyl-CoA(5-) + ADP + phosphate | intracellular | 6.2.1.5 | BAST_0788 or BAST_0789 | -

Genes: BAST_0297, BAST_0298, BAST_0392, BAST_0340, BAST_0341, BAST_0788, BAST_0789